Gut microbiome atlas model msp_1525: Methane metabolism
Organism: [Clostridium] hylemonae (metagenomic species pangenome msp_1525)
5 reactions.
The model file names no subsystems; reactions are grouped by the subsystem or pathway that their identifiers have in BiGG, VMH, KEGG or MetaCyc, so a group may be only a fragment of its pathway.

- NADH + Formaldehyde + H+ -> NAD + Methanol in the cytosol. methanol:NAD+ oxidoreductase (EC 1.1.1.244), no gene assigned.
- H2O + CO + Oxidizedferredoxin <-> CO2 + 3 H+ + Reducedferredoxin in the cytosol. carbon-monoxide,water:ferredoxin oxidoreductase (EC 1.2.7.4), no gene assigned.
- ATP + D-fructose-6-phosphate -> ADP + D-fructose-1,6-bisphosphate in the cytosol. ATP:D-fructose-6-phosphate 1-phosphotransferase (EC 2.7.1.11), no gene assigned.
- H2O + D-fructose-1,6-bisphosphate -> Phosphate + H+ + D-fructose-6-phosphate in the cytosol. D-Fructose-1,6-bisphosphate 1-phosphohydrolase (EC 3.1.3.11), no gene assigned.
- D-fructose-1,6-bisphosphate <-> Glycerone-phosphate + Glyceraldehyde3-phosphate in the cytosol. D-Fructose-1,6-bisphosphate D-glyceraldehyde-3-phosphate-lyase (EC 4.1.2.13), no gene assigned.